One subsystem of Gut microbiome atlas model msp_0377, a genome-scale metabolic model of Bacteroides barnesiae (metagenomic species pangenome msp_0377): 7 reactions.
The model file names no subsystems; reactions are grouped by the subsystem or pathway that their identifiers have in BiGG, VMH, KEGG or MetaCyc, so a group may be only a fragment of its pathway.

reaction | equation | compartment | EC | gene rule | PMID
UDPglucose:NAD+ oxidoreductase | H2O + 2 NAD + UDP-glucose -> 2 NADH + 3 H+ + UDPglucuronate | cytosol | 1.1.1.22 | - | -
D-xylose:NAD+ 1-oxidoreductase | NAD + Xylose <-> NADH + H+ + D-Xylonolactone | cytosol | 1.1.1.175, 1.1.1.121 | - | -
D-xylose:NADP+ 1-oxidoreductase | NADP + Xylose <-> NADPH + H+ + D-Xylonolactone | cytosol | 1.1.1.179 | - | -
D-Xylose ketol-isomerase | Xylose <-> D-Lyxulose | cytosol | 5.3.1.5 | - | -
ATP:D-xylulose 5-phosphotransferase | ATP + D-Lyxulose -> ADP + D-Xylulose5-phosphate | cytosol | 2.7.1.17 | - | -
L-ribulose-5-phosphate 4-epimerase | L-ribulose-5-phosphate <-> D-Xylulose5-phosphate | cytosol | 5.1.3.4 | - | -
ATP:L-rhamnulose 1-phosphotransferase | ATP + L-Lyxulose <-> ADP + L-Xylulose 1-phosphate | cytosol | 2.7.1.5 | - | -

Subsystem: Pentose and glucuronate interconversions